One subsystem of Context-specific HBEC model from Recon3D via FASTCORE (MSBIDynamics/HMPV-Host-VBOF), a genome-scale metabolic model of Homo sapiens: 27 reactions and 6 genes.

1. Heparan Sulfate Proteoglycan Protease, Lysosomal (Endosome), EC 1.1.1.62
   H2O + Heparan Sulfate Proteoglycan -> Protein-Linked Serine Residue (Glycosaminoglycan Attachment Site) + Heparan Sulfate, Free Chain  (lysosome)
   Evidence: PMID 12782143, 8993162
   Note: Note that this reaction occurs in the endosome during endocytosis, but has been compartmentalized as lysosomal. NCD

2. N-Acetylglucosamine-6-Sulfatase, Lysosomal, EC 3.1.6.14
   H2O + Heparan Sulfate, Free Chain <-> H+ + Sulfate + Heparan Sulfate, Degradation Product 1  (lysosome)
   Genes: GNS
   Evidence: PMID 3196333, 3689314, 3689315

3. Heparan-N-Sulfatase, Lysosomal, EC 3.10.1.1
   H2O + Heparan Sulfate, Degradation Product 1 -> H+ + Sulfate + Heparan Sulfate, Degradation Product 2  (lysosome)
   Genes: SGSH
   Evidence: PMID 7493035, 8993162, 9405287

4. Heparan-Glucosaminide N-Acetyltransferase, Lysosomal, EC 2.3.1.78
   Acetyl Coenzyme A [cytoplasm] + Heparan Sulfate, Degradation Product 2 [lysosome] -> CoA [cytoplasm] + H+ [lysosome] + Heparan Sulfate, Degradation Product 3 [lysosome]
   Evidence: PMID 15591281, 8993162
   Note: The proton is located in the lysosome since it comes from oxidation of the NH3+ group in glucosamine. This reaction assumes that the other proton liberated from glucosamine reduces coa in the cytosol. NCD

5. Alpha-N-Acetylglucosaminidase, Lysosomal, EC 3.2.1.50
   H2O + Heparan Sulfate, Degradation Product 3 -> N-Acetyl-D-Glucosamine + Heparan Sulfate, Degradation Product 4  (lysosome)
   Genes: NAGLU
   Evidence: PMID 1783617, 8776591, 8993162

6. Alpha-L-Iduronidase, Lysosomal, EC 3.2.1.76
   H2O + Heparan Sulfate, Degradation Product 4 -> Heparan Sulfate, Degradation Product 5 + L-Iduronate  (lysosome)
   Genes: IDUA
   Evidence: PMID 1946389, 2470345

7. N-Acetylglucosamine-6-Sulfatase, Lysosomal, EC 3.1.6.14
   H2O + Heparan Sulfate, Degradation Product 5 <-> H+ + Sulfate + Heparan Sulfate, Degradation Product 6  (lysosome)
   Genes: GNS
   Evidence: PMID 3196333, 3689314, 3689315

8. Heparan-N-Sulfatase, Lysosomal, EC 3.10.1.1
   H2O + Heparan Sulfate, Degradation Product 6 -> H+ + Sulfate + Heparan Sulfate, Degradation Product 7  (lysosome)
   Genes: SGSH
   Evidence: PMID 7493035, 8993162, 9405287

9. Heparan-Glucosaminide N-Acetyltransferase, Lysosomal, EC 2.3.1.78
   Acetyl Coenzyme A [cytoplasm] + Heparan Sulfate, Degradation Product 7 [lysosome] -> CoA [cytoplasm] + H+ [lysosome] + Heparan Sulfate, Degradation Product 8 [lysosome]
   Evidence: PMID 15591281, 8993162
   Note: The proton is located in the lysosome since it comes from oxidation of the NH3+ group in glucosamine. This reaction assumes that the other proton liberated from glucosamine reduces coa in the cytosol. NCD

10. Alpha-N-Acetylglucosaminidase, Lysosomal, EC 3.2.1.50
   H2O + Heparan Sulfate, Degradation Product 8 -> N-Acetyl-D-Glucosamine + Heparan Sulfate, Degradation Product 9  (lysosome)
   Genes: NAGLU
   Evidence: PMID 1783617, 8776591, 8993162

11. Beta-Glucuronidase, Lysosomal, EC 3.2.1.31
   H2O + Heparan Sulfate, Degradation Product 9 -> D-Glucuronate + Heparan Sulfate, Degradation Product 10  (lysosome)
   Genes: GUSB
   Evidence: PMID 3468507, 3924735, 3987656

12. N-Acetylglucosamine-3-Sulfatase, Lysosomal, EC 3.1.6.15
   H2O + Heparan Sulfate, Degradation Product 10 <-> H+ + Sulfate + Heparan Sulfate, Degradation Product 11  (lysosome)
   Evidence: PMID 7396957, 8993162

13. N-Acetylglucosamine-6-Sulfatase, Lysosomal, EC 3.1.6.14
   H2O + Heparan Sulfate, Degradation Product 11 <-> H+ + Sulfate + Heparan Sulfate, Degradation Product 12  (lysosome)
   Genes: GNS
   Evidence: PMID 3196333, 3689314, 3689315

14. Heparan-N-Sulfatase, Lysosomal, EC 3.10.1.1
   H2O + Heparan Sulfate, Degradation Product 12 -> H+ + Sulfate + Heparan Sulfate, Degradation Product 13  (lysosome)
   Genes: SGSH
   Evidence: PMID 7493035, 8993162, 9405287

15. Heparan-Glucosaminide N-Acetyltransferase, Lysosomal, EC 2.3.1.78
   Acetyl Coenzyme A [cytoplasm] + Heparan Sulfate, Degradation Product 13 [lysosome] -> CoA [cytoplasm] + H+ [lysosome] + Heparan Sulfate, Degradation Product 14 [lysosome]
   Evidence: PMID 15591281, 8993162
   Note: The proton is located in the lysosome since it comes from oxidation of the NH3+ group in glucosamine. This reaction assumes that the other proton liberated from glucosamine reduces coa in the cytosol. NCD

16. Alpha-N-Acetylglucosaminidase, Lysosomal, EC 3.2.1.50
   H2O + Heparan Sulfate, Degradation Product 14 -> N-Acetyl-D-Glucosamine + Heparan Sulfate, Degradation Product 15  (lysosome)
   Genes: NAGLU
   Evidence: PMID 1783617, 8776591, 8993162

17. Iduronate-2-Sulfatase, Lysosomal, EC 3.1.6.13
   H2O + Heparan Sulfate, Degradation Product 15 -> H+ + Sulfate + Heparan Sulfate, Degradation Product 16  (lysosome)
   Genes: IDS or IDS
   Evidence: PMID 2122463, 8244397, 8530090, 8993162

18. Alpha-L-Iduronidase, Lysosomal, EC 3.2.1.76
   H2O + Heparan Sulfate, Degradation Product 16 -> L-Iduronate + Heparan Sulfate, Degradation Product 17  (lysosome)
   Genes: IDUA
   Evidence: PMID 1946389, 2470345

19. N-Acetylglucosamine-3-Sulfatase, Lysosomal, EC 3.1.6.15
   H2O + Heparan Sulfate, Degradation Product 17 <-> H+ + Sulfate + Heparan Sulfate, Degradation Product 18  (lysosome)
   Evidence: PMID 7396957, 8993162

20. Heparan-N-Sulfatase, Lysosomal, EC 3.10.1.1
   H2O + Heparan Sulfate, Degradation Product 18 -> H+ + Sulfate + Heparan Sulfate, Degradation Product 19  (lysosome)
   Genes: SGSH
   Evidence: PMID 7493035, 8993162, 9405287

21. Heparan-Glucosaminide N-Acetyltransferase, Lysosomal, EC 2.3.1.78
   Acetyl Coenzyme A [cytoplasm] + Heparan Sulfate, Degradation Product 19 [lysosome] -> CoA [cytoplasm] + H+ [lysosome] + Heparan Sulfate, Degradation Product 20 [lysosome]
   Evidence: PMID 15591281, 8993162
   Note: The proton is located in the lysosome since it comes from oxidation of the NH3+ group in glucosamine. This reaction assumes that the other proton liberated from glucosamine reduces coa in the cytosol. NCD

22. Alpha-N-Acetylglucosaminidase, Lysosomal, EC 3.2.1.50
   H2O + Heparan Sulfate, Degradation Product 20 -> N-Acetyl-D-Glucosamine + Idoa2S-Beta-1,4-GlcNac(3S)-Alpha-1,4-Glca-Beta-1,3-Gal-Beta-1,3-Gal-Beta-1,4-Xylose  (lysosome)
   Genes: NAGLU
   Evidence: PMID 1783617, 8776591, 8993162

23. Iduronate-2-Sulfatase, Lysosomal, EC 3.1.6.13
   H2O + Idoa2S-Beta-1,4-GlcNac(3S)-Alpha-1,4-Glca-Beta-1,3-Gal-Beta-1,3-Gal-Beta-1,4-Xylose -> H+ + Sulfate + Idoa-Beta-1,4-GlcNac(3S)-Alpha-1,4-Glca-Beta-1,3-Gal-Beta-1,3-Gal-Beta-1,4-Xylose  (lysosome)
   Genes: IDS or IDS
   Evidence: PMID 2122463, 8244397, 8530090, 8993162

24. Alpha-L-Iduronidase, Lysosomal, EC 3.2.1.76
   H2O + Idoa-Beta-1,4-GlcNac(3S)-Alpha-1,4-Glca-Beta-1,3-Gal-Beta-1,3-Gal-Beta-1,4-Xylose -> L-Iduronate + GlcNac(3S)-Alpha-1,4-Glca-Beta-1,3-Gal-Beta-1,3-Gal-Beta-1,4-Xylose  (lysosome)
   Genes: IDUA
   Evidence: PMID 1946389, 2470345

25. N-Acetylglucosamine-3-Sulfatase, Lysosomal, EC 3.1.6.15
   H2O + GlcNac(3S)-Alpha-1,4-Glca-Beta-1,3-Gal-Beta-1,3-Gal-Beta-1,4-Xylose <-> H+ + Sulfate + GlcNac-Glca-(Gal)2-Xyl  (lysosome)
   Evidence: PMID 7396957, 8993162

26. Alpha-N-Acetylglucosaminidase, Lysosomal, EC 3.2.1.50
   H2O + GlcNac-Glca-(Gal)2-Xyl -> N-Acetyl-D-Glucosamine + Glca-Beta-1,3-Gal-Beta-1,3-Gal-Beta-1,4-Xylose  (lysosome)
   Genes: NAGLU
   Evidence: PMID 1783617, 8776591, 8993162

27. Degradation of Proteoglycan Linkage Region, Lysosomal
   3 H2O + Glca-Beta-1,3-Gal-Beta-1,3-Gal-Beta-1,4-Xylose -> 2 D-Galactose + D-Glucuronate + Aldehydo-D-Xylose  (lysosome)
   Evidence: PMID 8993162

Subsystem: Heparan sulfate degradation